Carbon fixation in photosynthetic organisms - Chlamydia trachomatis L2/434/Bu(f)
KEGG pathway ctlf00710
Organism: Chlamydia trachomatis L2/434/Bu(f) (Prokaryotes > Bacteria > Chlamydiota > Chlamydia)
The steps and any description are KEGG's general ones. This genome's genes are matched to them by orthology.
Class: Metabolism > Energy metabolism

## Reductive pentose phosphate cycle (Calvin cycle) (module M00165, partly present)
1) CO2 + D-Ribulose 1,5-bisphosphate => 3-Phospho-D-glycerate. Reaction R00024. No gene is listed for this step.
2) 3-Phospho-D-glycerate => 3-Phospho-D-glyceroyl phosphate. ATP + 3-Phospho-D-glycerate <=> ADP + 3-Phospho-D-glyceroyl phosphate (R01512, EC 2.7.2.3). Catalysed by phosphoglycerate kinase: pgk (CTLFINAL_00330).
3) 3-Phospho-D-glyceroyl phosphate => D-Glyceraldehyde 3-phosphate. D-Glyceraldehyde 3-phosphate + Orthophosphate + NAD+ <=> 3-Phospho-D-glyceroyl phosphate + NADH + H+ (R01061, EC 1.2.1.12). Catalysed by glyceraldehyde 3-phosphate dehydrogenase (phosphorylating): CTLFINAL_04005.
4) D-Glyceraldehyde 3-phosphate <=> Glycerone phosphate (R01015, EC 5.3.1.1). Catalysed by triosephosphate isomerase (TIM): CTLFINAL_03035.
5) D-Glyceraldehyde 3-phosphate + Glycerone phosphate => D-Fructose 1,6-bisphosphate. D-Fructose 1,6-bisphosphate <=> Glycerone phosphate + D-Glyceraldehyde 3-phosphate (R01068, EC 4.1.2.13). Catalysed by fructose-bisphosphate aldolase, class I: CTLFINAL_02455.
6) D-Fructose 1,6-bisphosphate => D-Fructose 6-phosphate. Reaction R00762. No gene is listed for this step.
7) D-Fructose 6-phosphate + D-Glyceraldehyde 3-phosphate <=> D-Erythrose 4-phosphate + D-Xylulose 5-phosphate (R01067, EC 2.2.1.1). Catalysed by transketolase: CTLFINAL_00640.
8) D-Erythrose 4-phosphate + Glycerone phosphate => Sedoheptulose 1,7-bisphosphate. Sedoheptulose 1,7-bisphosphate <=> Glycerone phosphate + D-Erythrose 4-phosphate (R01829, EC 4.1.2.13). Catalysed by fructose-bisphosphate aldolase, class I: CTLFINAL_02455.
9) From the product of step 7: D-Erythrose 4-phosphate + D-Fructose 6-phosphate => Sedoheptulose 7-phosphate + D-Glyceraldehyde 3-phosphate. Sedoheptulose 7-phosphate + D-Glyceraldehyde 3-phosphate <=> D-Erythrose 4-phosphate + D-Fructose 6-phosphate (R08575, EC 2.2.1.2). Catalysed by transaldolase: CTLFINAL_02950.
10) From the product of step 8: Sedoheptulose 1,7-bisphosphate => Sedoheptulose 7-phosphate. Reaction R01845. No gene is listed for this step.
11) Sedoheptulose 7-phosphate + D-Glyceraldehyde 3-phosphate <=> D-Ribose 5-phosphate + D-Xylulose 5-phosphate (R01641, EC 2.2.1.1). Catalysed by transketolase: CTLFINAL_00640.
12) D-Ribose 5-phosphate <=> D-Ribulose 5-phosphate (R01056, EC 5.3.1.6). Catalysed by ribose 5-phosphate isomerase A: CTLFINAL_02445.
13) From the product of step 11: D-Xylulose 5-phosphate => D-Ribulose 5-phosphate. D-Ribulose 5-phosphate <=> D-Xylulose 5-phosphate (R01529, EC 5.1.3.1). Catalysed by ribulose-phosphate 3-epimerase: CTLFINAL_01980.
14) D-Ribulose 5-phosphate => D-Ribulose 1,5-bisphosphate. Reaction R01523. No gene is listed for this step.

## Further reactions
  Oxaloacetate => (S)-Malate. (S)-Malate + NAD+ <=> Oxaloacetate + NADH + H+ (R00342, EC 1.1.1.37). Catalysed by malate dehydrogenase: CTLFINAL_03300.
